A KEGG organism pathway
Organism: Citrobacter sp. LUTT5 (Prokaryotes > Bacteria > Enterobacteria > Citrobacter)
Derived from the reference map by orthology, which does not show that the pathway is active here.

## Genes
* rpoN (GUC46_02475): RNA polymerase factor sigma-54 [K03092]
* rpoD (GUC46_03190): RNA polymerase sigma factor RpoD [K03086]
* fliR (GUC46_09295): flagellar type III secretion system protein FliR [K02421]
* fliQ (GUC46_09300): flagellar biosynthesis protein FliQ [K02420]
* fliP (GUC46_09305): flagellar type III secretion system pore protein FliP [K02419]
* fliO (GUC46_09310): flagellar type III secretion system protein FliO [K02418]
* fliN (GUC46_09315): flagellar motor switch protein FliN [K02417]
* fliM (GUC46_09320): flagellar motor switch protein FliM [K02416]
* fliL (GUC46_09325): flagellar basal body-associated protein FliL [K02415]
* fliK (GUC46_09330): flagellar hook length control protein FliK [K02414]
* fliJ (GUC46_09335): flagella biosynthesis chaperone FliJ [K02413]
* fliI (GUC46_09340): flagellum-specific ATP synthase FliI [K02412; EC 7.4.2.8]
* fliH (GUC46_09345): flagellar assembly protein FliH [K02411]
* fliG (GUC46_09350): flagellar motor switch protein FliG [K02410]
* fliF (GUC46_09355): flagellar basal body M-ring protein FliF [K02409]
* fliE (GUC46_09360): flagellar hook-basal body complex protein FliE [K02408]
* fliT (GUC46_09400): flagella biosynthesis regulatory protein FliT [K02423]
* fliS (GUC46_09405): flagellar export chaperone FliS [K02422]
* fliD (GUC46_09410): flagellar filament capping protein FliD [K02407]
* GUC46_09415: flagellin [K02406]
* GUC46_09420: RNA polymerase sigma factor FliA [K02405]
* fliZ (GUC46_09425): flagella biosynthesis regulatory protein FliZ [K02425]
* tcyJ (GUC46_09430): cystine ABC transporter substrate-binding protein [K02424]
* GUC46_09780: flagellin [K02406]
* flhD (GUC46_09905): flagellar transcriptional regulator FlhD [K02403]
* flhC (GUC46_09910): flagellar transcriptional regulator FlhC [K02402]
* motA (GUC46_09915): flagellar motor stator protein MotA [K02556]
* motB (GUC46_09920): flagellar motor protein MotB [K02557]
* flhB (GUC46_09970): flagellar type III secretion system protein FlhB [K02401]
* flhA (GUC46_09975): flagellar biosynthesis protein FlhA [K02400]
* flhe (GUC46_09980): flagellar protein FlhE [K03516]
* flgL (GUC46_14665): flagellar hook-filament junction protein FlgL [K02397]
* flgK (GUC46_14670): flagellar hook-associated protein FlgK [K02396]
* flgJ (GUC46_14675): flagellar assembly peptidoglycan hydrolase FlgJ [K02395]
* flgI (GUC46_14680): flagellar basal body P-ring protein FlgI [K02394]
* flgH (GUC46_14685): flagellar basal body L-ring protein FlgH [K02393]
* flgG (GUC46_14690): flagellar basal-body rod protein FlgG [K02392]
* GUC46_14695: flagellar basal-body rod protein FlgF [K02391]
* GUC46_14700: flagellar hook protein FlgE [K02390]
* flgD (GUC46_14705): flagellar hook assembly protein FlgD [K02389]
* flgC (GUC46_14710): flagellar basal body rod protein FlgC [K02388]
* flgB (GUC46_14715): flagellar basal body rod protein FlgB [K02387]
* flgA (GUC46_14720): flagellar basal body P-ring formation protein FlgA [K02386]
* flgM (GUC46_14725): anti-sigma-28 factor FlgM [K02398]
* flgN (GUC46_14730): flagella biosynthesis chaperone FlgN [K02399]
* lafU (GUC46_18830): putative lateral flagellar export/assembly protein LafU [K02557]
* motA (GUC46_18835): flagellar motor stator protein MotA [K02556]
* GUC46_18840: RNA polymerase sigma factor FliA [K02405]
* GUC46_18845: flagellar protein FliL [K02415]
* GUC46_18850: flagellar hook-length control protein FliK [K02414]
* fliS (GUC46_18860): flagellar export chaperone FliS [K02422]
* fliD (GUC46_18865): flagellar filament capping protein FliD [K02407]
* lafA (GUC46_18870): lateral flagellin LafA [K02406]
* flgL (GUC46_18890): flagellar hook-associated protein 3 [K02397]
* flgK (GUC46_18895): flagellar hook-associated protein FlgK [K02396]
* GUC46_18900: peptidoglycan hydrolase FlgJ [K02395]
* flgI (GUC46_18905): flagellar basal body P-ring protein FlgI [K02394]
* flgH (GUC46_18910): flagellar basal body L-ring protein FlgH [K02393]
* flgG (GUC46_18915): flagellar basal-body rod protein FlgG [K02392]
* GUC46_18920: flagellar basal-body rod protein FlgF [K02391]
* flaE (GUC46_18925): flagellar basal body protein FlaE [K02390]
* GUC46_18930: flagellar basal-body rod modification protein FlgD [K02389]
* flgC (GUC46_18935): flagellar basal body rod protein FlgC [K02388]
* flgB (GUC46_18940): flagellar basal body rod protein FlgB [K02387]
* flgA (GUC46_18945): flagellar basal body P-ring formation protein FlgA [K02386]
* flgM (GUC46_18950): flagellar biosynthesis anti-sigma factor FlgM [K02398]
* GUC46_18955: flagellar biosynthesis protein FlgN [K02399]
* fliI (GUC46_18990): flagellar protein export ATPase FliI [K02412; EC 7.4.2.8]
* GUC46_18995: flagellar assembly protein FliH [K02411]
* fliG (GUC46_19000): flagellar motor switch protein FliG [K02410]
* fliF (GUC46_19005): flagellar M-ring protein FliF [K02409]
* GUC46_19010: flagellar hook-basal body complex protein FliE [K02408]
* GUC46_19020: flagellar motor switch protein FliM [K02416]
* GUC46_19025: flagellar motor switch protein FliN [K02417]
* fliP (GUC46_19030): flagellar type III secretion system pore protein FliP [K02419]
* fliQ (GUC46_19035): flagellar type III secretion system protein FliQ [K02420]
* GUC46_19040: flagellar biosynthesis protein FliR [K02421]
* flhB (GUC46_19045): flagellar type III secretion system protein FlhB [K02401]
* flhA (GUC46_19050): flagellar biosynthesis protein FlhA [K02400]

Name of this pathway: Flagellar assembly - Citrobacter sp. LUTT5
KEGG pathway citr02040
Class: Cellular Processes > Cell motility

## Related pathways
* Bacterial chemotaxis; Bacterial secretion system
